One subsystem of 1496.6008.PATRIC.KEGGprot.bhi (csbl/cdifficile_diet_interactions), a genome-scale metabolic model of an organism or community that the file does not name: 16 reactions and 33 genes.
The model file names no subsystems; reactions are grouped by the subsystem or pathway that their identifiers have in BiGG, VMH, KEGG or MetaCyc, so a group may be only a fragment of its pathway.
The model names genes by KEGG entries, such as cdf:CD630_21890. These are probably homologs, not this organism's own genes.

1. beta-D-Glucose 1-phosphate 1,6-phosphomutase, EC 5.4.2.6
   beta-D-Glucose 1-phosphate ⇌ beta-D-Glucose 6-phosphate  (cytosol)
   Genes: cdf:CD630_21890 or cbe:Cbei_1772 or cdc:CD196_2925

2. D-Glucoside glucohydrolase, EC 3.2.1.21
   D-Glucoside + H2O ⇌ ROH + D-Glucose  (cytosol)
   Genes: now:GBF35_11770 or noa:BKM31_32915

3. Cellobiose Glucohydrolase, EC 3.2.1.21
   CELB + H2O ⇌ 2 beta-D-Glucose  (cytosol)
   Genes: now:GBF35_11770 or noa:BKM31_32915

4. R06212, EC 2.7.1.69
   Sucrose + Protein N-pros-phosphohistidine ⇌ 6-Phosphosucrose + Protein histidine  (cytosol)
   Genes: rum:CK1_30570 or cdf:CD630_04690 or wjo:FOL01_1160 or ljh:LJP_1694c or arf:AR1Y2_1023

5. Beta-Fructofuranosidase, EC 3.2.1.26
   H2O + 6-Phosphosucrose ⇌ D-glucose-6-phosphate + D-Fructose  (cytosol)
   Genes: bcoh:BC6307_05690

6. Protein-N(pai)-phosphohistidine:sugar N(pai)-phosphotransferase, EC 2.7.1.69
   Maltose + Protein N-pros-phosphohistidine ⇌ maltose-6-phosphate + Protein histidine  (cytosol)
   Genes: cdf:CD630_30610 or cdf:CD630_30270 or cdf:CD630_30300 or pdc:CDIF630_03341 or cdf:CD630_25100 or cdc:CD196_2357 or cdf:CD630_31030

7. Maltose-6'-phosphate 6-phosphoglucohydrolase, EC 3.2.1.122
   H2O + maltose-6-phosphate ⇌ ALPHA-D-GLUCOSE + 6-O-phosphonato-alpha-D-glucopyranose  (cytosol)
   Genes: cdf:CD630_25090 or cdf:CD630_30600 or cdf:CD630_08640 or elp:P12B_c3817

8. Alpha,Alpha-Trehalose:Orthophosphate Beta-D-Glucosyltransferase, EC 2.4.1.64
   ALPHA-D-GLUCOSE + beta-D-Glucose 1-phosphate → Phosphate + TRHL  (cytosol)
   Genes: cdf:CD630_31290

9. rxn11965, EC 2.7.1.69
   TRHL + Protein N-pros-phosphohistidine ⇌ Trehalose 6-phosphate + Protein histidine  (cytosol)
   Genes: cdf:CD630_30270 or pdc:CDIF630_03341 or cpas:Clopa_0496 or cdc:CD196_2357 or cdf:CD630_31030

10. Alpha,Alpha-Trehalose-6-Phosphate Phosphoglucohydrolase, EC 3.2.1.122
   H2O + Trehalose 6-phosphate ⇌ ALPHA-D-GLUCOSE + 6-O-phosphonato-alpha-D-glucopyranose  (cytosol)
   Genes: cdf:CD630_30910 or cdf:CD630_25090 or cdf:CD630_30600 or cdf:CD630_08640 or elp:P12B_c3817

11. maltose glucohydrolase, EC 3.2.1.20
   H2O + Maltose ⇌ 2 ALPHA-D-GLUCOSE  (cytosol)
   Genes: bif:N288_07385 or cdf:CD630_04680

12. R06088, EC 3.2.1.20, 3.2.1.26, 3.2.1.48
   H2O + Sucrose ⇌ FRUCTOSE + ALPHA-D-GLUCOSE  (cytosol)
   Genes: bif:N288_07385 or cdf:CD630_04680 or bcoh:BC6307_05690

13. Maltose:phosphate 1-beta-D-glucosyltransferase, EC 2.4.1.8
   beta-D-Glucose 1-phosphate + ALPHA-D-GLUCOSE → Phosphate + Maltose  (cytosol)
   Genes: cdf:CD630_21880

14. Hexokinase, EC 2.7.1.1, 2.7.1.4
   ATP + FRUCTOSE ⇌ ADP + H+ + 6-O-phosphonato-beta-D-fructofuranose  (cytosol)
   Genes: cdf:CD630_18060

15. 1,4-alpha-D-Glucan:orthophosphate alpha-D-glucosyltransferase, EC 2.4.1.1
   Amylose + Glucose-1-phosphate ⇌ Starch + Phosphate  (cytosol)
   Genes: pdc:CDIF630_01005 or theu:HPC62_18380

16. Adenosine Diphosphate Glucose Pyrophosphorylase, EC 2.7.7.27
   ATP + Glucose-1-phosphate → ADPglucose + PPi  (cytosol)
   Genes: cdf:CD630_08820 or cdf:CD630_08830

Genes: cdf:CD630_30610, cdf:CD630_30270, cdf:CD630_30300, pdc:CDIF630_03341, cdf:CD630_25100, cdc:CD196_2357, cdf:CD630_31030, cdf:CD630_21890, cbe:Cbei_1772, cdc:CD196_2925, cdf:CD630_31290, cpas:Clopa_0496, now:GBF35_11770, noa:BKM31_32915, rum:CK1_30570, cdf:CD630_04690, wjo:FOL01_1160, ljh:LJP_1694c, arf:AR1Y2_1023, cdf:CD630_30910, cdf:CD630_25090, cdf:CD630_30600, cdf:CD630_08640, elp:P12B_c3817, bif:N288_07385, cdf:CD630_04680, bcoh:BC6307_05690, pdc:CDIF630_01005, theu:HPC62_18380, cdf:CD630_21880, cdf:CD630_08820, cdf:CD630_08830, cdf:CD630_18060

Subsystem: Starch and sucrose metabolism